One subsystem of universe_draft (cdanielmachado/carveme), a genome-scale metabolic model of an organism or community that the file does not name: 4 reactions.
The model file names no subsystems; reactions are grouped by the subsystem or pathway that their identifiers have in BiGG, VMH, KEGG or MetaCyc, so a group may be only a fragment of its pathway.

1. 3-Phospho-D-glycerate transport, glycosome to cytosol
   3-Phospho-D-glycerate [peroxisome/glyoxysome] <-> 3-Phospho-D-glycerate [cytosol]

2. Transport reaction for malate
   L-Malate [peroxisome/glyoxysome] <-> L-Malate [cytosol]

3. Phosphate transporter, peroxisome
   Phosphate [cytosol] <-> Phosphate [peroxisome/glyoxysome]

4. Succinate transporter, peroxisome
   Succinate [cytosol] <-> Succinate [peroxisome/glyoxysome]

Subsystem: Transport, Glycosomal